GCA_025147485.1 (dienerlab/2026_strain_course): heparin degradation
Organism: an organism or community that the file does not name
4 reactions and 5 genes.

1. N-Sulfo-D-glucosamine sulfohydrolase (rxn01441_c0), EC 3.10.1.1
   H2O + N-Sulfo-D-glucosamine → Sulfate + GLUM  (cytosol)
   Genes: CP102263_1_316 or CP102263_1_327 or CP102263_1_685 or CP102263_1_688

2. 3-D-Glucuronosyl-N2,6-disulfo-beta-D-glucosamine glucuronohydrolase (rxn03110_c0), EC 3.2.1.56
   H2O + 3-D-Glucuronosyl-N2,6-disulfo-beta-D-glucosamine → Glucuronate + N2,6-Disulfo-D-glucosamine  (cytosol)
   Genes: CP102263_1_1108

3. N-Sulfo-D-glucosamine sulfohydrolase (rxn15286_c0), EC 3.10.1.1
   H2O + N-Sulfo-D-glucosamine → Sulfate + beta-D-Glucosamine  (cytosol)
   Genes: CP102263_1_316 or CP102263_1_327 or CP102263_1_685 or CP102263_1_688

4. 3-D-Glucuronosyl-N2,6-disulfo-beta-D-glucosamine glucuronohydrolase (rxn15475_c0), EC 3.2.1.56
   H2O + 3-D-Glucuronosyl-N2,6-disulfo-beta-D-glucosamine → N2,6-Disulfo-D-glucosamine + beta-D-Glucuronic acid  (cytosol)
   Genes: CP102263_1_1108

Genes: CP102263_1_316, CP102263_1_327, CP102263_1_685, CP102263_1_688, CP102263_1_1108